Transport, solvent extrusion in an organism or community that the file does not name
Subsystem of SRR9205540.asm1 (Gibbons-Lab/2021_microbiome_course_data), a genome-scale metabolic model of an organism or community that the file does not name. It holds 16 reactions and 7 genes.
The model file names no subsystems; reactions are grouped by the subsystem or pathway that their identifiers have in BiGG, VMH, KEGG or MetaCyc, so a group may be only a fragment of its pathway.

1. Ampicilin  transport out via proton antiport TtgABC system  cytoplasmexternal (APCt5)
   Ampicillin [cytosol] + H+ [periplasm] => Ampicillin [extracellular space] + H+ [cytosol]
   Genes: k141_44_413 or (k141_17_120 and k141_35_71 and k141_49_45)

2. Ampicilin  transport out via proton antiport TtgABC system  periplasmexternal (APCt6)
   Ampicillin [periplasm] + H+ [periplasm] => Ampicillin [extracellular space] + H+ [cytosol]
   Genes: k141_44_413 or (k141_17_120 and k141_35_71 and k141_49_45)

3. Chloramphenicol extrusion (CMt2ex)
   Chloramphenicol [cytosol] + H+ [periplasm] => Chloramphenicol [extracellular space] + H+ [cytosol]
   Genes: k141_44_413 or (k141_17_120 and k141_35_71 and k141_49_45)

4. Chloramphenicol extrusion via ABC system (CMtexabc)
   ATP [cytosol] + Chloramphenicol [cytosol] + H2O [cytosol] => ADP [cytosol] + Chloramphenicol [extracellular space] + H+ [cytosol] + Phosphate [cytosol]
   Genes: k141_42_76

5. Formaldehyde extrusion pump (FALDep)
   Formaldehyde [cytosol] + H+ [periplasm] => Formaldehyde [extracellular space] + H+ [cytosol]
   Genes: k141_35_71 and k141_49_47

6. Formaldehyde extrusion  pp (FALDtpp2)
   Formaldehyde [cytosol] + H+ [periplasm] => Formaldehyde [periplasm] + H+ [cytosol]
   Genes: k141_62_17

7. Indole transport out via proton antiport  cytosolexternal (INDOLEt5)
   H+ [periplasm] + Indole [cytosol] => H+ [cytosol] + Indole [extracellular space]
   Genes: k141_44_413 or (k141_17_120 and k141_35_71 and k141_49_45)

8. Indole transport out via proton antiport  periplasmexternal (INDOLEt6)
   H+ [periplasm] + Indole [periplasm] => H+ [cytosol] + Indole [extracellular space]
   Genes: k141_44_413 or (k141_17_120 and k141_35_71 and k141_49_45)

9. M xylene  transport out via proton antiport  cytosolexternal (MXYLt5)
   H+ [periplasm] + M-Xylene [cytosol] => H+ [cytosol] + M-Xylene [extracellular space]
   Genes: k141_44_413 or (k141_17_120 and k141_35_71 and k141_49_45)

10. M xylene transport out via proton antiport  periplasmexternal (MXYLt6)
   H+ [periplasm] + M-Xylene [periplasm] => H+ [cytosol] + M-Xylene [extracellular space]
   Genes: k141_44_413 or (k141_17_120 and k141_35_71 and k141_49_45)

11. Phenylethanol extrusiont via ABC system (PEALtabc)
   ATP [cytosol] + H2O [cytosol] + Phenylethyl alcohol [cytosol] => ADP [cytosol] + H+ [cytosol] + Phenylethyl alcohol [extracellular space] + Phosphate [cytosol]
   Genes: k141_42_76

12. P xylene  transport out via proton antiport  cytosolexternal (PXYLt5)
   H+ [periplasm] + P-methyltoluene [cytosol] => H+ [cytosol] + P-methyltoluene [extracellular space]
   Genes: k141_44_413 or (k141_17_120 and k141_35_71 and k141_49_45)

13. P xylene transport out via proton antiport  periplasmexternal (PXYLt6)
   H+ [periplasm] + P-methyltoluene [periplasm] => H+ [cytosol] + P-methyltoluene [extracellular space]
   Genes: k141_44_413 or (k141_17_120 and k141_35_71 and k141_49_45)

14. Toluene  transport out via proton antiport  cytosolexternal (TOLt5)
   H+ [periplasm] + Toluene [cytosol] => H+ [cytosol] + Toluene [extracellular space]
   Genes: k141_44_413 or (k141_17_120 and k141_35_71 and k141_49_45)

15. Toluene transport out via proton antiport  periplasmexternal (TOLt6)
   H+ [periplasm] + Toluene [periplasm] => H+ [cytosol] + Toluene [extracellular space]
   Genes: k141_44_413 or (k141_17_120 and k141_35_71 and k141_49_45)

16. Tetracycline transport via TtgABC  system (TTRCYCt5)
   H+ [periplasm] + Tetracycline [cytosol] => H+ [cytosol] + Tetracycline [extracellular space]
   Genes: k141_44_413 or (k141_17_120 and k141_35_71 and k141_49_45)